One subsystem of SRR9206447.asm1 (Gibbons-Lab/2021_microbiome_course_data), a genome-scale metabolic model of an organism or community that the file does not name: 43 reactions and 30 genes.
The model file names no subsystems; reactions are grouped by the subsystem or pathway that their identifiers have in BiGG, VMH, KEGG or MetaCyc, so a group may be only a fragment of its pathway.

- L Arabinitol [extracellular space] ⇌ L Arabinitol [cytosol]. L arabinitol transport via passive diffusion, no gene assigned.
- Acetaldehyde [extracellular space] ⇌ Acetaldehyde [cytosol]. Acetaldehyde reversible transport, spontaneous (no gene).
- N-Acetyl-L-glutamate [cytosol] ⇌ N-Acetyl-L-glutamate [extracellular space]. Transport of N-Acetyl-L-Glutamate, Diffusion, no gene assigned.
- L-Alanine [extracellular space] + H+ [extracellular space] → L-Alanine [cytosol] + H+ [cytosol]. L alanine reversible transport via proton symport, encoded by k141_21_39.
- L-Alanine [extracellular space] + Sodium [extracellular space] → L-Alanine [cytosol] + Sodium [cytosol]. Alanine-Sodium symporter, encoded by k141_21_39 or k141_78_59.
- L-Asparagine [extracellular space] + Sodium [extracellular space] → L-Asparagine [cytosol] + Sodium [cytosol]. L-asparagine transport in via sodium symport, encoded by k141_78_59.
- Benzoate [extracellular space] ⇌ Benzoate [cytosol]. Benzoate transport (diffusion), spontaneous (no gene).
- ATP [cytosol] + 2 Calcium [cytosol] + H2O [cytosol] → ADP [cytosol] + 2 Calcium [extracellular space] + H+ [extracellular space] + Phosphate [cytosol]. CAATPS, encoded by k141_16_26.
- CO2 [extracellular space] ⇌ CO2 [cytosol]. CO2 transporter via diffusion, spontaneous (no gene).
- ATP [cytosol] + Deoxyribose [extracellular space] + H2O [cytosol] → ADP [cytosol] + Deoxyribose [cytosol] + H+ [cytosol] + Phosphate [cytosol]. Deoxyribose transport via ABC system, encoded by k141_109_11.
- H+ [extracellular space] + D-Lactate [extracellular space] → H+ [cytosol] + D-Lactate [cytosol]. D lactate transport via proton symport, encoded by k141_28_57.
- Fe2+ [extracellular space] → Fe2+ [cytosol]. Iron  II  transport, encoded by k141_108_199 or k141_109_2 or k141_19_19 or k141_21_30.
- Glycolaldehyde [extracellular space] ⇌ Glycolaldehyde [cytosol]. Glycoaldehydye reversible transport, no gene assigned.
- D-Glucose [extracellular space] + H+ [extracellular space] → D-Glucose [cytosol] + H+ [cytosol]. D-glucose transport in via proton symport, encoded by k141_122_6 or k141_78_83.
- D-Glyceraldehyde [extracellular space] ⇌ D-Glyceraldehyde [cytosol]. Glyceraldehyde facilitated diffusion, encoded by k141_86_166.
- Glycolate [extracellular space] ⇌ Glycolate [cytosol]. Glycolate transport via diffusion, no gene assigned.
- Glycolate [extracellular space] + H+ [extracellular space] → Glycolate [cytosol] + H+ [cytosol]. Glycolate transport via proton symport, reversible, encoded by k141_28_57.
- Glycerol [cytosol] ⇌ Glycerol [extracellular space]. Glycerol transport via channel, encoded by k141_86_166.
- Glycine [extracellular space] + H+ [extracellular space] → Glycine [cytosol] + H+ [cytosol]. Glycine reversible transport via proton symport, encoded by k141_21_39.
- Glycine [extracellular space] + Sodium [extracellular space] → Glycine [cytosol] + Sodium [cytosol]. Glycine transport via sodium symport, encoded by k141_78_59.
- Guanine [extracellular space] ⇌ Guanine [cytosol]. Guanine transport, encoded by k141_24_119.
- H2O [extracellular space] ⇌ H2O [cytosol]. H2O transport via diffusion, encoded by k141_122_6 or k141_17_181 or k141_86_166 (can also be spontaneous).
- H+ [extracellular space] + Potassium [extracellular space] → H+ [cytosol] + Potassium [cytosol]. Potassium reversible transport  via proton symport, encoded by k141_13_3 or (k141_13_3 and k141_44_3).
- H+ [extracellular space] + Lactose [extracellular space] → H+ [cytosol] + Lactose [cytosol]. Lactose transport via proton symport, no gene assigned.
- H+ [extracellular space] + L-Lactate [extracellular space] → H+ [cytosol] + L-Lactate [cytosol]. L lactate reversible transport via proton symport, encoded by k141_28_57.
- H+ [extracellular space] + D-Mannose [extracellular space] → H+ [cytosol] + D-Mannose [cytosol]. D mannose transport in via proton symport, encoded by k141_1_1 or k141_98_120.
- Sodium [extracellular space] → Sodium [cytosol]. Sodium transport (uniport), encoded by k141_122_6 or k141_20_58.
- H+ [extracellular space] + Sodium [cytosol] → H+ [cytosol] + Sodium [extracellular space]. Sodium proton antiporter  HNA is 11, encoded by k141_116_7 or k141_58_81 or k141_67_52 or k141_86_107.
- Ammonium [extracellular space] ⇌ Ammonium [cytosol]. Ammonia reversible transport, encoded by k141_44_8.
- Nitric oxide [extracellular space] ⇌ Nitric oxide [cytosol]. NO transport (diffusion), no gene assigned.
- Octadecenoate (n-C18:1) [extracellular space] ⇌ Octadecenoate (n-C18:1) [cytosol]. Octadecenoate  n C181  transport in via uniport, no gene assigned.
- Phenylacetaldehyde [cytosol] ⇌ Phenylacetaldehyde [extracellular space]. Phenylacetaldehyde transport  extracellular, no gene assigned.
- Protoheme [extracellular space] ⇌ Protoheme [cytosol]. Heme transport, no gene assigned.
- H+ [extracellular space] + Phosphate [extracellular space] → H+ [cytosol] + Phosphate [cytosol]. Phosphate reversible transport via symport, encoded by k141_101_9 or k141_13_34.
- H+ [extracellular space] + L-Proline [extracellular space] → H+ [cytosol] + L-Proline [cytosol]. L proline reversible transport via proton symport, encoded by k141_86_82.
- Sodium [extracellular space] + L-Proline [extracellular space] → Sodium [cytosol] + L-Proline [cytosol]. Na+/Proline-L symporter, encoded by k141_20_58.
- Ornithine [cytosol] + Putrescine [extracellular space] ⇌ Ornithine [extracellular space] + Putrescine [cytosol]. Putrescine/ornithine antiporter, no gene assigned.
- H+ [extracellular space] + Spermidine [cytosol] → H+ [cytosol] + Spermidine [extracellular space]. Spermidine transport in via proton antiport, no gene assigned.
- H+ [extracellular space] + Succinate [extracellular space] → H+ [cytosol] + Succinate [cytosol]. Succinate transport via proton symport, encoded by k141_35_7.
- Thymine [extracellular space] ⇌ Thymine [cytosol]. Thymine reversible transport via facilated diffusion, encoded by k141_24_119.
- Uracil [extracellular space] ⇌ Uracil [cytosol]. Uracil transport via facilated diffusion, encoded by k141_104_121 or k141_24_119.
- Urea [extracellular space] ⇌ Urea [cytosol]. Urea transport via facilitate diffusion, encoded by k141_122_6 or k141_20_58 or k141_86_166.
- D-Xylose [extracellular space] ⇌ D-Xylose [cytosol]. D xylose reversible transport, encoded by k141_24_436.

Genes: k141_21_39, k141_78_59, k141_16_26, k141_109_11, k141_28_57, k141_108_199, k141_109_2, k141_19_19, k141_21_30, k141_122_6, k141_78_83, k141_86_166, k141_24_119, k141_17_181, k141_13_3, k141_44_3, k141_1_1, k141_98_120, k141_20_58, k141_116_7, k141_58_81, k141_67_52, k141_86_107, k141_44_8, k141_101_9, k141_13_34, k141_86_82, k141_35_7, k141_104_121, k141_24_436

Subsystem: Transport, extracellular